Drug metabolism in Escherichia coli 93 0055 (part 2 of 2)
Subsystem of AGORA2 Escherichia coli 93 0055, a genome-scale metabolic model of Escherichia coli 93 0055, version 2.01. It holds 184 reactions and 5 genes.

reaction | equation | compartment | EC | gene rule | PMID
M1 Glucuronide beta-glucuronidase | M1 Glucuronide + Water -> D-glucuronate + Gemfibrozil M1 (4-Ring Hydroxylated Metabolite) + proton | cytosol | - | 1005403.3.2145_56.peg or 1005403.3.2146_56.peg | -
glucuronide-thiomethyl-acetaminophen conjugate beta-glucuronidase | glucuronide-thiomethyl-acetaminophen conjugate + Water -> D-glucuronate + thiomethyl-conjugate-acetaminophen | cytosol | - | 1005403.3.2145_56.peg or 1005403.3.2146_56.peg | -
H+/K+ Gastric/Non-Gastric P-ATPase And ABC ATPase, periplasmatic | ATP [cytosol] + Water [cytosol] + potassium [periplasm] -> ADP [cytosol] + proton [periplasm] + potassium [cytosol] + hydrogenphosphate [cytosol] | several | 3.6.3.10, 3.6.3.12 | - | -
Hesperetin 3 7-Diglucuronide beta-glucuronidase | Water + Hesperetin 3,7-Diglucuronide -> D-glucuronate + Hesperetin 7-O-Glucuronide (Aglycone Of Hesperidin) | cytosol | - | 1005403.3.2145_56.peg or 1005403.3.2146_56.peg | -
Hesperetin 7-O-Glucuronide (Aglycone Of Hesperidin) beta-glucuronidase | Water + Hesperetin 7-O-Glucuronide (Aglycone Of Hesperidin) -> D-glucuronate + Hesperetin | cytosol | - | 1005403.3.2145_56.peg or 1005403.3.2146_56.peg | -
Hesperetin 3 7-Diglucuronide beta-glucuronidase | Water + Hesperetin 3,7-Diglucuronide -> D-glucuronate + Hesperetin 3-O-Glucuronide (Aglycone Of Hesperidin) | cytosol | - | 1005403.3.2145_56.peg or 1005403.3.2146_56.peg | -
Hesperetin 3-O-Glucuronide (Aglycone Of Hesperidin) beta-glucuronidase | Water + Hesperetin 3-O-Glucuronide (Aglycone Of Hesperidin) -> D-glucuronate + Hesperetin | cytosol | - | 1005403.3.2145_56.peg or 1005403.3.2146_56.peg | -
Hesperetin 3-O-Glucuronide 7-Sulfate beta-glucuronidase | Water + Hesperetin 3-O-Glucuronide 7-Sulfate -> D-glucuronate + proton + Hesperetin 7-O-Sulfate | cytosol | - | 1005403.3.2145_56.peg or 1005403.3.2146_56.peg | -
Hesperetin 7-O-Glucuronide 3-Sulfate beta-glucuronidase | Water + Hesperetin 7-O-Glucuronide 3-Sulfate -> D-glucuronate + proton + Hesperetin 3-O-Sulfate | cytosol | - | 1005403.3.2145_56.peg or 1005403.3.2146_56.peg | -
ibuprofen acyl glucuronide beta-glucuronidase | Water + ibuprofen acyl glucuronide -> D-glucuronate + proton + ibuprofen-S | cytosol | - | 1005403.3.2145_56.peg or 1005403.3.2146_56.peg | -
Indomethacin Glucuronide beta-glucuronidase | Water + Indomethacin Glucuronide -> D-glucuronate + proton + Indomethacin | cytosol | - | 1005403.3.2145_56.peg or 1005403.3.2146_56.peg | -
Indanyl Glucuronide M1 beta-glucuronidase | Water + Indanyl Glucuronide M1 -> D-glucuronate + proton + Indinavir | cytosol | - | 1005403.3.2145_56.peg or 1005403.3.2146_56.peg | -
5-aminosalicylic acid acetylation | Acetyl-CoA + Isoniazid <-> N-Acetylisoniazid + Coenzyme A | cytosol | - | 1005403.3.1882_48.peg or 1005403.3.1883_48.peg | -
Isosorbide 5-Mononitrate 2-Beta-D-Glucuronide beta-glucuronidase | Water + Isosorbide 5-Mononitrate 2-Beta-D-Glucuronide -> D-glucuronate + Isosorbide 5-Mononitrate | cytosol | - | 1005403.3.2145_56.peg or 1005403.3.2146_56.peg | -
Ketoprofen Glucuronide beta-glucuronidase | Water + Ketoprofen Glucuronide -> D-glucuronate + proton + Ketoprofen (2-(3-Benzoylphenyl)Propionic Acid) | cytosol | - | 1005403.3.2145_56.peg or 1005403.3.2146_56.peg | -
Losartan-N1-glucuronide beta-glucuronidase | Water + Losartan-N1-glucuronide -> D-glucuronate + proton + Losartan | cytosol | - | 1005403.3.2145_56.peg or 1005403.3.2146_56.peg | -
Losartan-M4 (glucuronide derivative) beta-glucuronidase | Water + Losartan-M4 (glucuronide derivative) -> D-glucuronate + proton + Losartan-E3174/ losartan-M6 | cytosol | - | 1005403.3.2145_56.peg or 1005403.3.2146_56.peg | -
Losartan-N2-glucuronide / Losartan-M7 beta-glucuronidase | Water + Losartan-N2-glucuronide / Losartan-M7 -> D-glucuronate + proton + Losartan | cytosol | - | 1005403.3.2145_56.peg or 1005403.3.2146_56.peg | -
Midazolam-glucuronide beta-glucuronidase | Water + Midazolam-Glucuronide -> D-glucuronate + proton + Midazolam | cytosol | - | 1005403.3.2145_56.peg or 1005403.3.2146_56.peg | -
Midazolam Glucuronide beta-glucuronidase | Water + Midazolam Glucuronide -> D-glucuronate + Midazolam | cytosol | - | 1005403.3.2145_56.peg or 1005403.3.2146_56.peg | -
Misonidazole Glucuronide beta-glucuronidase | Water + Misonidazole Glucuronide -> D-glucuronate + Misonidazole | cytosol | - | 1005403.3.2145_56.peg or 1005403.3.2146_56.peg | -
Morphine 3-Glucuronide beta-glucuronidase | Water + Morphine 3-Glucuronide -> D-glucuronate + proton + Morphine | cytosol | - | 1005403.3.2145_56.peg or 1005403.3.2146_56.peg | -
Morphine 6-Glucuronide beta-glucuronidase | Water + Morphine 6-Glucuronide -> D-glucuronate + proton + Morphine | cytosol | - | 1005403.3.2145_56.peg or 1005403.3.2146_56.peg | -
Metronidazole Beta-D-Glucuronide beta-glucuronidase | Water + Metronidazole Beta-D-Glucuronide -> D-glucuronate + Metronidazole | cytosol | - | 1005403.3.2145_56.peg or 1005403.3.2146_56.peg | -
Nisoldipine (M5) Glucuronide beta-glucuronidase | Water + Nisoldipine (M5) Glucuronide -> D-glucuronate + proton + Nisoldipine (M5) | cytosol | - | 1005403.3.2145_56.peg or 1005403.3.2146_56.peg | -
Norverapamil Glucuronide beta-glucuronidase | Water + proton + Norverapamil Glucuronide -> D-glucuronate + Norverapamil | cytosol | - | 1005403.3.2145_56.peg or 1005403.3.2146_56.peg | -
beta-glucuronidase reaction product export Norverapamil, periplasmatic | Norverapamil [cytosol] -> Norverapamil [periplasm] | several | - | - | -
Nitrazepam Microbiota nitroreduction, periplasmatic | 3 proton [periplasm] + 3 Nicotinamide adenine dinucleotide phosphate - reduced [cytosol] + Nitrazepam, Benzalin, Neozepam [periplasm] <-> 7-Amino Nitrozepam [periplasm] + 2 Water [periplasm] + 3 Nicotinamide adenine dinucleotide phosphate [cytosol] | several | - | - | -
N-Hydroxylated Phenacetin Glucuronide beta-glucuronidase | N-Hydroxylated Phenacetin Glucuronide + Water -> N-Hydroxylated Phenacetin + D-glucuronate | cytosol | - | 1005403.3.2145_56.peg or 1005403.3.2146_56.peg | -
O-Desmethylepigalantamine Glucuronide beta-glucuronidase | Water + O-Desmethylepigalantamine Glucuronide -> D-glucuronate + O-Desmethylepigalantamine | cytosol | - | 1005403.3.2145_56.peg or 1005403.3.2146_56.peg | -
O-Desmethylgalantamine Glucuronide beta-glucuronidase | Water + O-Desmethylgalantamine Glucuronide -> D-glucuronate + O-Desmethylgalantamine | cytosol | - | 1005403.3.2145_56.peg or 1005403.3.2146_56.peg | -
Etravarine Monohydroxylated Glucuronide (M7) beta-glucuronidase | Water + Etravarine Monohydroxylated Glucuronide (M7) -> D-glucuronate + proton + Etravarine Monohydroxylated (M1, M2, M3) | cytosol | - | 1005403.3.2145_56.peg or 1005403.3.2146_56.peg | -
Phenobarbital O-Glucuronide beta-glucuronidase | Water + Phenobarbital O-Glucuronide -> D-glucuronate + P-Hydroxyphenobarbital | cytosol | - | 1005403.3.2145_56.peg or 1005403.3.2146_56.peg | -
3-(3-Hydroxyphenyl)Propionate Glucuronide beta-glucuronidase | Water + 3-(3-Hydroxyphenyl)Propionate Glucuronide -> D-glucuronate + p-hydroxyphenylpropionic acid | cytosol | - | 1005403.3.2145_56.peg or 1005403.3.2146_56.peg | -
Phenacetin Glucuronide beta-glucuronidase | Water + Phenacetin Glucuronide -> N-Hydroxylated Phenacetin + D-glucuronate | cytosol | - | 1005403.3.2145_56.peg or 1005403.3.2146_56.peg | -
Probenecid Acyl Beta-D-Glucuronide beta-glucuronidase | Water + Probenecid Acyl Beta-D-Glucuronide -> D-glucuronate + proton + Probenecid | cytosol | - | 1005403.3.2145_56.peg or 1005403.3.2146_56.peg | -
Prontosil Glucuronide beta-glucuronidase | Water + Prontosil Glucuronide -> D-glucuronate + Prontosil | cytosol | - | 1005403.3.2145_56.peg or 1005403.3.2146_56.peg | -
Propranolol Glucuronide beta-glucuronidase | Water + Propranolol Glucuronide -> D-glucuronate + Propranolol | cytosol | - | 1005403.3.2145_56.peg or 1005403.3.2146_56.peg | -
Paroxetine Mii Glucuronide beta-glucuronidase | Water + Paroxetine Mii Glucuronide -> D-glucuronate + proton + Paroxetine Mii | cytosol | - | 1005403.3.2145_56.peg or 1005403.3.2146_56.peg | -
Paroxetine Mi Glucuronide beta-glucuronidase | Water + Paroxetine Mi Glucuronide -> D-glucuronate + proton + Paroxetine Mi | cytosol | - | 1005403.3.2145_56.peg or 1005403.3.2146_56.peg | -
pitavastatin-glucuronide beta-glucuronidase | 2 Water + pitavastatin-glucuronide -> 2 D-glucuronate + 2 proton + pitavastatin | cytosol | - | 1005403.3.2145_56.peg or 1005403.3.2146_56.peg | -
pravastatin glucuronide beta-glucuronidase | Water + pravastatin glucuronide -> D-glucuronate + pravastatin | cytosol | - | 1005403.3.2145_56.peg or 1005403.3.2146_56.peg | -
Lactam N-Glucuronide Of R406 beta-glucuronidase | Water + Lactam N-Glucuronide Of R406 -> D-glucuronate + proton + R406 | cytosol | - | 1005403.3.2145_56.peg or 1005403.3.2146_56.peg | -
Glucuronide R529 beta-glucuronidase | Water + Glucuronide R529 -> D-glucuronate + proton + R529 | cytosol | - | 1005403.3.2145_56.peg or 1005403.3.2146_56.peg | -
Regorafenib-glucuronide beta-glucuronidase | Water + regorafenib-N-ß-glucuronide -> D-glucuronate + proton + Regorafenib | cytosol | - | 1005403.3.2145_56.peg or 1005403.3.2146_56.peg | -
Repaglinide Acyl-Beta-D-Glucuronide beta-glucuronidase | Water + Repaglinide Acyl-Beta-D-Glucuronide -> D-glucuronate + proton + Repaglinide | cytosol | - | 1005403.3.2145_56.peg or 1005403.3.2146_56.peg | -
SKF 104557 Carbamyl Glucuronide beta-glucuronidase | Water + SKF 104557 Carbamyl Glucuronide -> Carbon dioxide + D-glucuronate + proton + SKF 104557 (N-Despropyl Ropinirole) | cytosol | - | 1005403.3.2145_56.peg or 1005403.3.2146_56.peg | -
SKF 96990 Glucuronide beta-glucuronidase | Water + SKF 96990 Glucuronide -> D-glucuronate + SKF 96990 | cytosol | - | 1005403.3.2145_56.peg or 1005403.3.2146_56.peg | -
SKF 89124 Glucuronide beta-glucuronidase | Water + SKF 89124 Glucuronide -> D-glucuronate + Hydroxy Ropinirole | cytosol | - | 1005403.3.2145_56.peg or 1005403.3.2146_56.peg | -
rosuvastatin-glucuronide beta-glucuronidase | 2 Water + rosuvastatin-glucuronide -> 2 D-glucuronate + 2 proton + rosuvastatin | cytosol | - | 1005403.3.2145_56.peg or 1005403.3.2146_56.peg | -
R-6-Hydroxywarfarin Glucuronate beta-glucuronidase | R-6-Hydroxywarfarin Glucuronate + Water -> R-6-Hydroxywarfarin + D-glucuronate + 2 proton | cytosol | - | 1005403.3.2145_56.peg or 1005403.3.2146_56.peg | -
R-7-Hydroxy Warfarin Glucuronate beta-glucuronidase | R-7-Hydroxy Warfarin Glucuronate + Water -> R-7-Hydroxywarfarin + D-glucuronate + 2 proton | cytosol | - | 1005403.3.2145_56.peg or 1005403.3.2146_56.peg | -
R-8-Hydroxywarfarin Glucuronate beta-glucuronidase | R-8-Hydroxywarfarin Glucuronate + Water -> R-8-Hydroxywarfarin + D-glucuronate + 2 proton | cytosol | - | 1005403.3.2145_56.peg or 1005403.3.2146_56.peg | -
SCH 488128 beta-glucuronidase | Water + SCH 488128 -> Ezetimibe + D-glucuronate | cytosol | - | 1005403.3.2145_56.peg or 1005403.3.2146_56.peg | -
SCH 57871 Glucuronide beta-glucuronidase | Water + SCH 57871 Glucuronide -> D-glucuronate + SCH 57871 | cytosol | - | 1005403.3.2145_56.peg or 1005403.3.2146_56.peg | -
Selenate reductase (2-demethylmenaquinone), periplasmatic | 2-Demethylmenaquinol 8 [cytosol] + selenate [periplasm] -> 2-Demethylmenaquinone 8 [cytosol] + Water [periplasm] + selenite [periplasm] | several | - | - | -
Selenate reductase (Menaquinol), periplasmatic | Menaquinol 8 [cytosol] + selenate [periplasm] -> Water [periplasm] + Menaquinone 8 [cytosol] + selenite [periplasm] | several | - | - | -
Nw 1689 Acyl Glucuronide beta-glucuronidase | Water + Nw 1689 Acyl Glucuronide -> D-glucuronate + proton + Nw 1689 (N-Dealkylated Safinamide) | cytosol | - | 1005403.3.2145_56.peg or 1005403.3.2146_56.peg | -
Sulfathiazole Glucuronide beta-glucuronidase | Water + Sulfathiazole Glucuronide -> D-glucuronate + Sulfathiazole | cytosol | - | 1005403.3.2145_56.peg or 1005403.3.2146_56.peg | -
simvastatin-acyl-glucuronide beta-glucuronidase | Water + simvastatin-acyl-glucuronide -> D-glucuronate + proton + simvastatin dihydroxy acid form | cytosol | - | 1005403.3.2145_56.peg or 1005403.3.2146_56.peg | -
2-Sulfamoylacetylphenol Glucuronide beta-glucuronidase | Water + 2-Sulfamoylacetylphenol Glucuronide -> D-glucuronate + proton + 2-Sulfamoylacetylphenol | cytosol | - | 1005403.3.2145_56.peg or 1005403.3.2146_56.peg | -
SN38 glucuronide beta-glucuronidase | Water + SN38 glucuronide -> D-glucuronate + proton + SN-38 | cytosol | - | 1005403.3.2145_56.peg or 1005403.3.2146_56.peg | -
Sulfinpyrazone Glucuronide beta-glucuronidase | Water + Sulfinpyrazone Glucuronide -> D-glucuronate + Sulfinpyrazone | cytosol | - | 1005403.3.2145_56.peg or 1005403.3.2146_56.peg | -
Sulfinpyrazone Sulfone Glucuronide beta-glucuronidase | Water + Sulfinpyrazone Sulfone Glucuronide -> D-glucuronate + Sulfinpyrazone Sulfone | cytosol | - | 1005403.3.2145_56.peg or 1005403.3.2146_56.peg | -
Sitagliptin M3 (Ether Glucuronide Conjugate Of A Hydroxylated Derivative) beta-glucuronidase | Water + Sitagliptin M3 (Ether Glucuronide Conjugate Of A Hydroxylated Derivative) -> D-glucuronate + Sitagliptin | cytosol | - | 1005403.3.2145_56.peg or 1005403.3.2146_56.peg | -
Sitagliptin M4 (N-Carbomyl Glucuronide Conjugate) beta-glucuronidase | Water + proton + Sitagliptin M4 (N-Carbomyl Glucuronide Conjugate) -> Carbon dioxide + D-glucuronate + Sitagliptin | cytosol | - | 1005403.3.2145_56.peg or 1005403.3.2146_56.peg | -
S-4-Hydroxywarfarin Glucuronate beta-glucuronidase | S-4-Hydroxywarfarin Glucuronate + Water -> S-4-Hydroxywarfarin + D-glucuronate + 2 proton | cytosol | - | 1005403.3.2145_56.peg or 1005403.3.2146_56.peg | -
S-6-Hydroxywarfarin Glucuronate beta-glucuronidase | S-6-Hydroxywarfarin Glucuronate + Water -> S-6-Hydroxywarfarin + D-glucuronate + 2 proton | cytosol | - | 1005403.3.2145_56.peg or 1005403.3.2146_56.peg | -
N-(2-Methyl-3-Chlorophenyl)-Anthranilic Acid beta-glucuronidase | Water + N-(2-Methyl-3-Chlorophenyl)-Anthranilic Acid -> D-glucuronate + proton + Tolfenamic Acid | cytosol | - | 1005403.3.2145_56.peg or 1005403.3.2146_56.peg | -
Troglitazone Glucuronide beta-glucuronidase | Water + Troglitazone Glucuronide -> D-glucuronate + Troglitazone | cytosol | - | 1005403.3.2145_56.peg or 1005403.3.2146_56.peg | -
NAD(P) transhydrogenase, periplasmatic | 2 proton [periplasm] + Nicotinamide adenine dinucleotide - reduced [cytosol] + Nicotinamide adenine dinucleotide phosphate [cytosol] -> 2 proton [cytosol] + Nicotinamide adenine dinucleotide [cytosol] + Nicotinamide adenine dinucleotide phosphate - reduced [cytosol] | several | 1.6.1.1 | - | -
N-(2-Hydroxymethyl-3-Chlorophenyl)-Anthranilic Acid beta-glucuronidase | Water + N-(2-Hydroxymethyl-3-Chlorophenyl)-Anthranilic Acid -> D-glucuronate + proton + Tolfenamic Acid 2 | cytosol | - | 1005403.3.2145_56.peg or 1005403.3.2146_56.peg | -
N-(2-Hydroxymethyl-3-Chloro-4-Hydroxyphenyl)-Anthranilic Acid beta-glucuronidase | Water + N-(2-Hydroxymethyl-3-Chloro-4-Hydroxyphenyl)-Anthranilic Acid -> D-glucuronate + proton + Tolfenamic Acid 2A | cytosol | - | 1005403.3.2145_56.peg or 1005403.3.2146_56.peg | -
N-(2-Formyl-3-Chlorophenyl) Anthranilic Acid beta-glucuronidase | Water + N-(2-Formyl-3-Chlorophenyl) Anthranilic Acid -> D-glucuronate + proton + Tolfenamic Acid 3 | cytosol | - | 1005403.3.2145_56.peg or 1005403.3.2146_56.peg | -
Tolfenamic Acid M4A beta-glucuronidase | Water + Tolfenamic Acid M4A -> D-glucuronate + proton + Tolfenamic Acid 1A | cytosol | - | 1005403.3.2145_56.peg or 1005403.3.2146_56.peg | -
N-(2-Methyl-3- Chloro-4-Hydroxyphenyl)-Anthranilic Acid beta-glucuronidase | Water + N-(2-Methyl-3- Chloro-4-Hydroxyphenyl)-Anthranilic Acid -> D-glucuronate + proton + Tolfenamic Acid 1A | cytosol | - | 1005403.3.2145_56.peg or 1005403.3.2146_56.peg | -
Tolfenamic Acid M5A beta-glucuronidase | Water + Tolfenamic Acid M5A -> D-glucuronate + Tolfenamic Acid 1B | cytosol | - | 1005403.3.2145_56.peg or 1005403.3.2146_56.peg | -
Tolfenamic Acid M5B beta-glucuronidase | Water + Tolfenamic Acid M5B -> D-glucuronate + N-(2-Methyl-3-Chloro-5-Hydroxyphenyl)-Anthranilic Acid | cytosol | - | 1005403.3.2145_56.peg or 1005403.3.2146_56.peg | -
N-(2-Methyl-3-Chloro-5-Hydroxyphenyl)-Anthranilic Acid beta-glucuronidase | Water + N-(2-Methyl-3-Chloro-5-Hydroxyphenyl)-Anthranilic Acid -> D-glucuronate + proton + Tolfenamic Acid 1B | cytosol | - | 1005403.3.2145_56.peg or 1005403.3.2146_56.peg | -
N-(2-Carboxy-3-Chlorophenyl)-Anthranilic Acid beta-glucuronidase | Water + N-(2-Carboxy-3-Chlorophenyl)-Anthranilic Acid -> D-glucuronate + proton + Tolfenamic Acid 4 | cytosol | - | 1005403.3.2145_56.peg or 1005403.3.2146_56.peg | -
N-(2-Methyl-3-Chloro-4-Metoxyphenyl)-Anthranilic Acid beta-glucuronidase | Water + N-(2-Methyl-3-Chloro-4-Metoxyphenyl)-Anthranilic Acid -> D-glucuronate + proton + Tolfenamic Acid 1X | cytosol | - | 1005403.3.2145_56.peg or 1005403.3.2146_56.peg | -
Telmisartan Glucuronide beta-glucuronidase | Water + Telmisartan Glucuronide -> D-glucuronate + proton + Telmisartan | cytosol | - | 1005403.3.2145_56.peg or 1005403.3.2146_56.peg | -
Tolcapone N-Acetyl Amino Glucuronide beta-glucuronidase | Water + Tolcapone N-Acetyl Amino Glucuronide -> D-glucuronate + Tolcapone N-Acetyl Amino Metabolite | cytosol | - | 1005403.3.2145_56.peg or 1005403.3.2146_56.peg | -
Tolcapone Amine Glucuronide beta-glucuronidase | Water + Tolcapone Amine Glucuronide -> D-glucuronate + Tolcapone Amine Derivative | cytosol | - | 1005403.3.2145_56.peg or 1005403.3.2146_56.peg | -
Tolcapone 3-Beta-D-Glucuronide beta-glucuronidase | Water + Tolcapone 3-Beta-D-Glucuronide -> D-glucuronate + Tolcapone | cytosol | - | 1005403.3.2145_56.peg or 1005403.3.2146_56.peg | -
Tempol 1-O-Glucuronide And 4-O-Glucoside beta-glucuronidase | Water + Tempol 1-O-Glucuronide And 4-O-Glucoside -> D-glucuronate + proton + Tempol 4-O-Glucoside | cytosol | - | 1005403.3.2145_56.peg or 1005403.3.2146_56.peg | -
Tempol 4-O-Glucuronide beta-glucuronidase | Water + Tempol 4-O-Glucuronide -> D-glucuronate + proton + Tempol Hydroxylamine | cytosol | - | 1005403.3.2145_56.peg or 1005403.3.2146_56.peg | -
thiomethyl-sulphoxide-acetaminophen-glucuronide beta-glucuronidase | Water + thiomethyl-sulphoxide-acetaminophen-glucuronide -> D-glucuronate + thiomethyl-sulphoxide-conjugate-acetaminophen | cytosol | - | 1005403.3.2145_56.peg or 1005403.3.2146_56.peg | -
Eltrombopag M3 (Glucuronide Conjugate) beta-glucuronidase | 2 S-Adenosyl-L-homocysteine + Eltrombopag M3 (Glucuronide Conjugate) + 4 proton + 2 Nicotinamide adenine dinucleotide - reduced -> 2 S-Adenosyl-L-methionine + D-glucuronate + 2 Nicotinamide adenine dinucleotide + Sb-611855 (Intermediate Of M3) | cytosol | - | 1005403.3.2145_56.peg or 1005403.3.2146_56.peg | -
glucuronide-conjugate of 3-methoxy-acetaminophen beta-glucuronidase | S-Adenosyl-L-methionine + glucuronide-conjugate of 3-methoxy-acetaminophen + Water -> 3-methoxy-acetaminophen + S-Adenosyl-L-homocysteine + D-glucuronate + proton | cytosol | - | 1005403.3.2145_56.peg or 1005403.3.2146_56.peg | -